A KEGG organism pathway
Organism: Flavobacterium alkalisoli (Prokaryotes > Bacteria > Bacteroidota > Flavobacterium) (part 1 of 6)
The steps and any description are KEGG's general ones. This genome's genes are matched to them by orthology.

Reaction sequence 1
Step 1: Acetyl-[acyl-carrier protein] + Malonyl-[acyl-carrier protein] <=> Acetoacetyl-[acp]. Acetyl-[acyl-carrier protein] + Malonyl-[acyl-carrier protein] <=> Acetoacetyl-[acp] + CO2 + Acyl-carrier protein (R04355, EC 2.3.1.179, 2.3.1.41). Catalysed by 3-oxoacyl-[acyl-carrier-protein] synthase I: FUA48_03165, FUA48_03225; 3-oxoacyl-[acyl-carrier-protein] synthase II: fabF (FUA48_02295), FUA48_03150, fabF (FUA48_04790).
Step 2: Acetoacetyl-[acp] <=> (3R)-3-Hydroxybutanoyl-[acyl-carrier protein]. (3R)-3-Hydroxybutanoyl-[acyl-carrier protein] + NADP+ <=> Acetoacetyl-[acp] + NADPH + H+ (R04533, EC 1.1.1.100). Catalysed by 3-oxoacyl-[acyl-carrier protein] reductase: fabG (FUA48_03230), fabG (FUA48_13475), FUA48_15785.
Step 3: (3R)-3-Hydroxybutanoyl-[acyl-carrier protein] <=> But-2-enoyl-[acyl-carrier protein]. (3R)-3-Hydroxybutanoyl-[acyl-carrier protein] <=> But-2-enoyl-[acyl-carrier protein] + H2O (R04428, EC 4.2.1.59). Catalysed by 3-hydroxyacyl-[acyl-carrier-protein] dehydratase: FUA48_03105, FUA48_05960; UDP-3-O-[3-hydroxymyristoyl] N-acetylglucosamine deacetylase / 3-hydroxyacyl-[acyl-carrier-protein] dehydratase: FUA48_13185.
Step 4: But-2-enoyl-[acyl-carrier protein] <=> Butyryl-[acp]. Butyryl-[acp] + NAD+ <=> But-2-enoyl-[acyl-carrier protein] + NADH + H+ (R04429, EC 1.3.1.9). Catalysed by enoyl-[acyl-carrier protein] reductase I: FUA48_10340; enoyl-[acyl-carrier protein] reductase / trans-2-enoyl-CoA reductase (NAD+): FUA48_10335; enoyl-[acyl-carrier protein] reductase II: FUA48_15635. Alternatively: Butyryl-[acp] + NADP+ <=> But-2-enoyl-[acyl-carrier protein] + NADPH + H+ (R04430, EC 1.3.1.10). Catalysed by enoyl-[acyl-carrier protein] reductase I: FUA48_10340.
Step 5: Butyryl-[acp] + Malonyl-[acyl-carrier protein] <=> 3-Oxohexanoyl-[acp]. Butyryl-[acp] + Malonyl-[acyl-carrier protein] <=> 3-Oxohexanoyl-[acp] + CO2 + Acyl-carrier protein (R04952, EC 2.3.1.179, 2.3.1.41). Catalysed by 3-oxoacyl-[acyl-carrier-protein] synthase I: FUA48_03165, FUA48_03225; 3-oxoacyl-[acyl-carrier-protein] synthase II: fabF, FUA48_03150.
Step 6: 3-Oxohexanoyl-[acp] <=> (3R)-3-Hydroxyhexanoyl-[acyl-carrier protein]. (3R)-3-Hydroxyhexanoyl-[acyl-carrier protein] + NADP+ <=> 3-Oxohexanoyl-[acp] + NADPH + H+ (R04953, EC 1.1.1.100). Catalysed by 3-oxoacyl-[acyl-carrier protein] reductase: fabG, FUA48_15785.
Step 7: (3R)-3-Hydroxyhexanoyl-[acyl-carrier protein] <=> trans-Hex-2-enoyl-[acp]. (3R)-3-Hydroxyhexanoyl-[acyl-carrier protein] <=> trans-Hex-2-enoyl-[acp] + H2O (R04954, EC 4.2.1.59). Catalysed by 3-hydroxyacyl-[acyl-carrier-protein] dehydratase: FUA48_03105, FUA48_05960; UDP-3-O-[3-hydroxymyristoyl] N-acetylglucosamine deacetylase / 3-hydroxyacyl-[acyl-carrier-protein] dehydratase: FUA48_13185.
Step 8: trans-Hex-2-enoyl-[acp] <=> Hexanoyl-[acp]. Hexanoyl-[acp] + NAD+ <=> trans-Hex-2-enoyl-[acp] + NADH + H+ (R04955, EC 1.3.1.9). Catalysed by enoyl-[acyl-carrier protein] reductase I: FUA48_10340; enoyl-[acyl-carrier protein] reductase / trans-2-enoyl-CoA reductase (NAD+): FUA48_10335; enoyl-[acyl-carrier protein] reductase II: FUA48_15635. Alternatively: Hexanoyl-[acp] + NADP+ <=> trans-Hex-2-enoyl-[acp] + NADPH + H+ (R04956, EC 1.3.1.10). Catalysed by enoyl-[acyl-carrier protein] reductase I: FUA48_10340.
Step 9: Hexanoyl-[acp] + Malonyl-[acyl-carrier protein] <=> 3-Oxooctanoyl-[acp]. Hexanoyl-[acp] + Malonyl-[acyl-carrier protein] <=> 3-Oxooctanoyl-[acp] + CO2 + Acyl-carrier protein (R04957, EC 2.3.1.179, 2.3.1.41). Catalysed by 3-oxoacyl-[acyl-carrier-protein] synthase I: FUA48_03165, FUA48_03225; 3-oxoacyl-[acyl-carrier-protein] synthase II: fabF, FUA48_03150.
Step 10: 3-Oxooctanoyl-[acp] <=> (3R)-3-Hydroxyoctanoyl-[acyl-carrier protein]. (3R)-3-Hydroxyoctanoyl-[acyl-carrier protein] + NADP+ <=> 3-Oxooctanoyl-[acp] + NADPH + H+ (R04536, EC 1.1.1.100). Catalysed by 3-oxoacyl-[acyl-carrier protein] reductase: fabG, FUA48_15785.
Step 11: (3R)-3-Hydroxyoctanoyl-[acyl-carrier protein] <=> trans-Oct-2-enoyl-[acp]. (3R)-3-Hydroxyoctanoyl-[acyl-carrier protein] <=> trans-Oct-2-enoyl-[acp] + H2O (R04537, EC 4.2.1.59). Catalysed by 3-hydroxyacyl-[acyl-carrier-protein] dehydratase: FUA48_03105, FUA48_05960; UDP-3-O-[3-hydroxymyristoyl] N-acetylglucosamine deacetylase / 3-hydroxyacyl-[acyl-carrier-protein] dehydratase: FUA48_13185.
Step 12: trans-Oct-2-enoyl-[acp] <=> Octanoyl-[acp]. Octanoyl-[acp] + NAD+ <=> trans-Oct-2-enoyl-[acp] + NADH + H+ (R04958, EC 1.3.1.9). Catalysed by enoyl-[acyl-carrier protein] reductase I: FUA48_10340; enoyl-[acyl-carrier protein] reductase / trans-2-enoyl-CoA reductase (NAD+): FUA48_10335; enoyl-[acyl-carrier protein] reductase II: FUA48_15635. Alternatively: Octanoyl-[acp] + NADP+ <=> trans-Oct-2-enoyl-[acp] + NADPH + H+ (R04959, EC 1.3.1.10). Catalysed by enoyl-[acyl-carrier protein] reductase I: FUA48_10340.
Step 13: Octanoyl-[acp] + Malonyl-[acyl-carrier protein] <=> 3-Oxodecanoyl-[acp]. Octanoyl-[acp] + Malonyl-[acyl-carrier protein] <=> 3-Oxodecanoyl-[acp] + CO2 + Acyl-carrier protein (R04960, EC 2.3.1.179, 2.3.1.41). Catalysed by 3-oxoacyl-[acyl-carrier-protein] synthase I: FUA48_03165, FUA48_03225; 3-oxoacyl-[acyl-carrier-protein] synthase II: fabF, FUA48_03150.
Step 14: 3-Oxodecanoyl-[acp] <=> (3R)-3-Hydroxydecanoyl-[acyl-carrier protein]. (3R)-3-Hydroxydecanoyl-[acyl-carrier protein] + NADP+ <=> 3-Oxodecanoyl-[acp] + NADPH (R04534, EC 1.1.1.100). Catalysed by 3-oxoacyl-[acyl-carrier protein] reductase: fabG, FUA48_15785.
Step 15: (3R)-3-Hydroxydecanoyl-[acyl-carrier protein] <=> trans-Dec-2-enoyl-[acp]. (3R)-3-Hydroxydecanoyl-[acyl-carrier protein] <=> trans-Dec-2-enoyl-[acp] + H2O (R04535, EC 4.2.1.59). Catalysed by 3-hydroxyacyl-[acyl-carrier-protein] dehydratase: FUA48_03105, FUA48_05960; UDP-3-O-[3-hydroxymyristoyl] N-acetylglucosamine deacetylase / 3-hydroxyacyl-[acyl-carrier-protein] dehydratase: FUA48_13185.
Step 16: trans-Dec-2-enoyl-[acp] <=> Decanoyl-[acp]. Decanoyl-[acp] + NAD+ <=> trans-Dec-2-enoyl-[acp] + NADH + H+ (R04961, EC 1.3.1.9). Catalysed by enoyl-[acyl-carrier protein] reductase I: FUA48_10340; enoyl-[acyl-carrier protein] reductase / trans-2-enoyl-CoA reductase (NAD+): FUA48_10335; enoyl-[acyl-carrier protein] reductase II: FUA48_15635. Alternatively: Decanoyl-[acp] + NADP+ <=> trans-Dec-2-enoyl-[acp] + NADPH + H+ (R04962, EC 1.3.1.10). Catalysed by enoyl-[acyl-carrier protein] reductase I: FUA48_10340.
Step 17: Decanoyl-[acp] + Malonyl-[acyl-carrier protein] <=> 3-Oxododecanoyl-[acp]. Decanoyl-[acp] + Malonyl-[acyl-carrier protein] <=> 3-Oxododecanoyl-[acp] + CO2 + Acyl-carrier protein (R04963, EC 2.3.1.179, 2.3.1.41). Catalysed by 3-oxoacyl-[acyl-carrier-protein] synthase I: FUA48_03165, FUA48_03225; 3-oxoacyl-[acyl-carrier-protein] synthase II: fabF, FUA48_03150.
Step 18: 3-Oxododecanoyl-[acp] <=> (3R)-3-Hydroxydodecanoyl-[acyl-carrier protein]. (3R)-3-Hydroxydodecanoyl-[acyl-carrier protein] + NADP+ <=> 3-Oxododecanoyl-[acp] + NADPH + H+ (R04964, EC 1.1.1.100). Catalysed by 3-oxoacyl-[acyl-carrier protein] reductase: fabG, FUA48_15785.
Step 19: (3R)-3-Hydroxydodecanoyl-[acyl-carrier protein] <=> trans-Dodec-2-enoyl-[acp]. (3R)-3-Hydroxydodecanoyl-[acyl-carrier protein] <=> trans-Dodec-2-enoyl-[acp] + H2O (R04965, EC 4.2.1.59). Catalysed by 3-hydroxyacyl-[acyl-carrier-protein] dehydratase: FUA48_03105, FUA48_05960; UDP-3-O-[3-hydroxymyristoyl] N-acetylglucosamine deacetylase / 3-hydroxyacyl-[acyl-carrier-protein] dehydratase: FUA48_13185.
Step 20: trans-Dodec-2-enoyl-[acp] <=> Dodecanoyl-[acyl-carrier protein]. Dodecanoyl-[acyl-carrier protein] + NAD+ <=> trans-Dodec-2-enoyl-[acp] + NADH + H+ (R04724, EC 1.3.1.9). Catalysed by enoyl-[acyl-carrier protein] reductase I: FUA48_10340; enoyl-[acyl-carrier protein] reductase / trans-2-enoyl-CoA reductase (NAD+): FUA48_10335; enoyl-[acyl-carrier protein] reductase II: FUA48_15635. Alternatively: Dodecanoyl-[acyl-carrier protein] + NADP+ <=> trans-Dodec-2-enoyl-[acp] + NADPH + H+ (R04725, EC 1.3.1.10). Catalysed by enoyl-[acyl-carrier protein] reductase I: FUA48_10340.
Step 21: Dodecanoyl-[acyl-carrier protein] + Malonyl-[acyl-carrier protein] <=> 3-Oxotetradecanoyl-[acp]. Dodecanoyl-[acyl-carrier protein] + Malonyl-[acyl-carrier protein] <=> 3-Oxotetradecanoyl-[acp] + CO2 + Acyl-carrier protein (R04726, EC 2.3.1.179, 2.3.1.41). Catalysed by 3-oxoacyl-[acyl-carrier-protein] synthase I: FUA48_03165, FUA48_03225; 3-oxoacyl-[acyl-carrier-protein] synthase II: fabF, FUA48_03150.
Step 22: 3-Oxotetradecanoyl-[acp] <=> (3R)-3-Hydroxytetradecanoyl-[acyl-carrier protein]. (3R)-3-Hydroxytetradecanoyl-[acyl-carrier protein] + NADP+ <=> 3-Oxotetradecanoyl-[acp] + NADPH + H+ (R04566, EC 1.1.1.100). Catalysed by 3-oxoacyl-[acyl-carrier protein] reductase: fabG, FUA48_15785.
Step 23: (3R)-3-Hydroxytetradecanoyl-[acyl-carrier protein] <=> trans-Tetradec-2-enoyl-[acp]. (3R)-3-Hydroxytetradecanoyl-[acyl-carrier protein] <=> trans-Tetradec-2-enoyl-[acp] + H2O (R04568, EC 4.2.1.59). Catalysed by 3-hydroxyacyl-[acyl-carrier-protein] dehydratase: FUA48_03105, FUA48_05960; UDP-3-O-[3-hydroxymyristoyl] N-acetylglucosamine deacetylase / 3-hydroxyacyl-[acyl-carrier-protein] dehydratase: FUA48_13185.
Step 24: trans-Tetradec-2-enoyl-[acp] <=> Tetradecanoyl-[acp]. Tetradecanoyl-[acp] + NAD+ <=> trans-Tetradec-2-enoyl-[acp] + NADH + H+ (R04966, EC 1.3.1.9). Catalysed by enoyl-[acyl-carrier protein] reductase I: FUA48_10340; enoyl-[acyl-carrier protein] reductase / trans-2-enoyl-CoA reductase (NAD+): FUA48_10335; enoyl-[acyl-carrier protein] reductase II: FUA48_15635. Alternatively: Tetradecanoyl-[acp] + NADP+ <=> trans-Tetradec-2-enoyl-[acp] + NADPH + H+ (R04967, EC 1.3.1.10). Catalysed by enoyl-[acyl-carrier protein] reductase I: FUA48_10340.
Step 25: Tetradecanoyl-[acp] + Malonyl-[acyl-carrier protein] <=> 3-Oxohexadecanoyl-[acp]. Tetradecanoyl-[acp] + Malonyl-[acyl-carrier protein] <=> 3-Oxohexadecanoyl-[acp] + CO2 + Acyl-carrier protein (R04968, EC 2.3.1.179, 2.3.1.41). Catalysed by 3-oxoacyl-[acyl-carrier-protein] synthase I: FUA48_03165, FUA48_03225; 3-oxoacyl-[acyl-carrier-protein] synthase II: fabF, FUA48_03150.
Step 26: 3-Oxohexadecanoyl-[acp] <=> (3R)-3-Hydroxypalmitoyl-[acyl-carrier protein]. (3R)-3-Hydroxypalmitoyl-[acyl-carrier protein] + NADP+ <=> 3-Oxohexadecanoyl-[acp] + NADPH + H+ (R04543, EC 1.1.1.100). Catalysed by 3-oxoacyl-[acyl-carrier protein] reductase: fabG, FUA48_15785.
Step 27: (3R)-3-Hydroxypalmitoyl-[acyl-carrier protein] <=> trans-Hexadec-2-enoyl-[acp]. (3R)-3-Hydroxypalmitoyl-[acyl-carrier protein] <=> trans-Hexadec-2-enoyl-[acp] + H2O (R04544, EC 4.2.1.59). Catalysed by 3-hydroxyacyl-[acyl-carrier-protein] dehydratase: FUA48_03105, FUA48_05960; UDP-3-O-[3-hydroxymyristoyl] N-acetylglucosamine deacetylase / 3-hydroxyacyl-[acyl-carrier-protein] dehydratase: FUA48_13185.
Step 28: trans-Hexadec-2-enoyl-[acp] <=> Hexadecanoyl-[acp]. Hexadecanoyl-[acp] + NAD+ <=> trans-Hexadec-2-enoyl-[acp] + NADH + H+ (R04969, EC 1.3.1.9). Catalysed by enoyl-[acyl-carrier protein] reductase I: FUA48_10340; enoyl-[acyl-carrier protein] reductase / trans-2-enoyl-CoA reductase (NAD+): FUA48_10335; enoyl-[acyl-carrier protein] reductase II: FUA48_15635. Alternatively: Hexadecanoyl-[acp] + NADP+ <=> trans-Hexadec-2-enoyl-[acp] + NADPH + H+ (R04970, EC 1.3.1.10). Catalysed by enoyl-[acyl-carrier protein] reductase I: FUA48_10340.

Reaction sequence 2
Step 1: Acetyl-CoA + Oxaloacetate <=> Citrate. Citrate + CoA <=> Acetyl-CoA + H2O + Oxaloacetate (R00351, EC 2.3.3.1). Catalysed by citrate synthase: FUA48_07520.
Step 2: Citrate <=> Isocitrate. Citrate <=> cis-Aconitate + H2O (R01325, EC 4.2.1.3). Catalysed by aconitate hydratase A / 2-methylisocitrate dehydratase: FUA48_00125. Then: Isocitrate <=> cis-Aconitate + H2O (R01900, EC 4.2.1.3). Catalysed by aconitate hydratase A / 2-methylisocitrate dehydratase: FUA48_00125. Alternatively: Citrate <=> Isocitrate (R01324, EC 4.2.1.3). Catalysed by aconitate hydratase A / 2-methylisocitrate dehydratase: FUA48_00125.
Step 3: Isocitrate <=> 2-Oxoglutarate. Isocitrate + NADP+ <=> Oxalosuccinate + NADPH + H+ (R01899, EC 1.1.1.42). Catalysed by isocitrate dehydrogenase: FUA48_15510. Then: Oxalosuccinate <=> 2-Oxoglutarate + CO2 (R00268, EC 1.1.1.42). Catalysed by isocitrate dehydrogenase: FUA48_15510. Alternatively: Isocitrate + NADP+ <=> 2-Oxoglutarate + CO2 + NADPH + H+ (R00267, EC 1.1.1.42). Catalysed by isocitrate dehydrogenase: FUA48_15510.
Step 4: 2-Oxoglutarate + Enzyme N6-(lipoyl)lysine => [Dihydrolipoyllysine-residue succinyltransferase] S-succinyldihydrolipoyllysine. 2-Oxoglutarate + Thiamin diphosphate <=> 3-Carboxy-1-hydroxypropyl-ThPP + CO2 (R00621, EC 1.2.4.2). Catalysed by 2-oxoglutarate dehydrogenase E1 component: FUA48_02560. Then: 3-Carboxy-1-hydroxypropyl-ThPP + Enzyme N6-(lipoyl)lysine <=> [Dihydrolipoyllysine-residue succinyltransferase] S-succinyldihydrolipoyllysine + Thiamin diphosphate (R03316, EC 1.2.4.2). Catalysed by 2-oxoglutarate dehydrogenase E1 component: FUA48_02560. Alternatively: 2-Oxoglutarate + Enzyme N6-(lipoyl)lysine <=> [Dihydrolipoyllysine-residue succinyltransferase] S-succinyldihydrolipoyllysine + CO2 (R01700, EC 1.2.4.2). Catalysed by 2-oxoglutarate dehydrogenase E1 component: FUA48_02560.
Step 5: [Dihydrolipoyllysine-residue succinyltransferase] S-succinyldihydrolipoyllysine => Succinyl-CoA + Enzyme N6-(dihydrolipoyl)lysine. Succinyl-CoA + Enzyme N6-(dihydrolipoyl)lysine <=> CoA + [Dihydrolipoyllysine-residue succinyltransferase] S-succinyldihydrolipoyllysine (R02570, EC 2.3.1.61). Catalysed by 2-oxoglutarate dehydrogenase E2 component (dihydrolipoamide succinyltransferase): odhB (FUA48_02555), FUA48_18050.
Step 6: Enzyme N6-(dihydrolipoyl)lysine <=> Enzyme N6-(lipoyl)lysine. Enzyme N6-(dihydrolipoyl)lysine + NAD+ <=> Enzyme N6-(lipoyl)lysine + NADH + H+ (R07618, EC 1.8.1.4). Catalysed by dihydrolipoyl dehydrogenase: lpdA (FUA48_13950), lpdA (FUA48_14380).
Step 7: Succinyl-CoA <=> Succinate. ATP + Succinate + CoA <=> ADP + Orthophosphate + Succinyl-CoA (R00405, EC 6.2.1.5). Catalysed by succinyl-CoA synthetase alpha subunit: sucD (FUA48_13210); succinyl-CoA synthetase beta subunit: sucC (FUA48_15585).
Step 8: Succinate <=> Fumarate. Quinone + Succinate <=> Hydroquinone + Fumarate (R02164, EC 1.3.5.1). Catalysed by succinate dehydrogenase flavoprotein subunit: FUA48_04885; succinate dehydrogenase iron-sulfur subunit: FUA48_04890; succinate dehydrogenase cytochrome b subunit: FUA48_04880.
Step 9: Fumarate <=> (S)-Malate. (S)-Malate <=> Fumarate + H2O (R01082, EC 4.2.1.2). Catalysed by fumarate hydratase, class II: fumC (FUA48_12830).
Step 10: (S)-Malate <=> Oxaloacetate. (S)-Malate + NAD+ <=> Oxaloacetate + NADH + H+ (R00342, EC 1.1.1.37). Catalysed by malate dehydrogenase: FUA48_17410. Alternatively: (S)-Malate + Quinone <=> Oxaloacetate + Hydroquinone (R00361, EC 1.1.5.4). Catalysed by malate dehydrogenase (quinone): FUA48_17675.

Reaction sequence 3
Step 1: 5-Phospho-alpha-D-ribose 1-diphosphate + L-Glutamine <=> 5-Phosphoribosylamine. 5-Phosphoribosylamine + Diphosphate + L-Glutamate <=> L-Glutamine + 5-Phospho-alpha-D-ribose 1-diphosphate + H2O (R01072, EC 2.4.2.14). Catalysed by amidophosphoribosyltransferase: FUA48_04825.
Step 2: 5-Phosphoribosylamine <=> 5'-Phosphoribosylglycinamide. ATP + 5-Phosphoribosylamine + Glycine <=> ADP + Orthophosphate + 5'-Phosphoribosylglycinamide (R04144, EC 6.3.4.13). Catalysed by phosphoribosylamine---glycine ligase: purD (FUA48_03945).
Step 3: 5'-Phosphoribosylglycinamide <=> 5'-Phosphoribosyl-N-formylglycinamide. 10-Formyltetrahydrofolate + 5'-Phosphoribosylglycinamide <=> Tetrahydrofolate + 5'-Phosphoribosyl-N-formylglycinamide (R04325, EC 2.1.2.2). Catalysed by phosphoribosylglycinamide formyltransferase 1: FUA48_04800. Alternatively: Formate + ATP + 5'-Phosphoribosylglycinamide <=> ADP + Orthophosphate + 5'-Phosphoribosyl-N-formylglycinamide (R06974, EC 6.3.1.21). Catalysed by phosphoribosylglycinamide formyltransferase 2: purT (FUA48_01510).
Step 4: 5'-Phosphoribosyl-N-formylglycinamide <=> 2-(Formamido)-N1-(5'-phosphoribosyl)acetamidine. ATP + 5'-Phosphoribosyl-N-formylglycinamide + L-Glutamine + H2O <=> ADP + Orthophosphate + 2-(Formamido)-N1-(5'-phosphoribosyl)acetamidine + L-Glutamate (R04463, EC 6.3.5.3). Catalysed by phosphoribosylformylglycinamidine synthase: purL (FUA48_10845).
Step 5: 2-(Formamido)-N1-(5'-phosphoribosyl)acetamidine <=> Aminoimidazole ribotide. ATP + 2-(Formamido)-N1-(5'-phosphoribosyl)acetamidine <=> ADP + Orthophosphate + Aminoimidazole ribotide (R04208, EC 6.3.3.1). Catalysed by phosphoribosylformylglycinamidine cyclo-ligase: FUA48_16610.
Step 6: Aminoimidazole ribotide <=> 5-Carboxyamino-1-(5-phospho-D-ribosyl)imidazole. ATP + Aminoimidazole ribotide + HCO3- <=> ADP + Orthophosphate + 5-Carboxyamino-1-(5-phospho-D-ribosyl)imidazole (R07404, EC 6.3.4.18). Catalysed by 5-(carboxyamino)imidazole ribonucleotide synthase: FUA48_07160.
Step 7: 5-Carboxyamino-1-(5-phospho-D-ribosyl)imidazole <=> 1-(5-Phospho-D-ribosyl)-5-amino-4-imidazolecarboxylate (R07405, EC 5.4.99.18). Catalysed by 5-(carboxyamino)imidazole ribonucleotide mutase: purE (FUA48_07155).
Step 8: 1-(5-Phospho-D-ribosyl)-5-amino-4-imidazolecarboxylate <=> 1-(5'-Phosphoribosyl)-5-amino-4-(N-succinocarboxamide)-imidazole. ATP + 1-(5-Phospho-D-ribosyl)-5-amino-4-imidazolecarboxylate + L-Aspartate <=> ADP + Orthophosphate + 1-(5'-Phosphoribosyl)-5-amino-4-(N-succinocarboxamide)-imidazole (R04591, EC 6.3.2.6). Catalysed by phosphoribosylaminoimidazole-succinocarboxamide synthase: FUA48_14710.
Step 9: 1-(5'-Phosphoribosyl)-5-amino-4-(N-succinocarboxamide)-imidazole <=> 1-(5'-Phosphoribosyl)-5-amino-4-imidazolecarboxamide. 1-(5'-Phosphoribosyl)-5-amino-4-(N-succinocarboxamide)-imidazole <=> Fumarate + 1-(5'-Phosphoribosyl)-5-amino-4-imidazolecarboxamide (R04559, EC 4.3.2.2). Catalysed by adenylosuccinate lyase: purB (FUA48_15385).
Step 10: 1-(5'-Phosphoribosyl)-5-amino-4-imidazolecarboxamide <=> 1-(5'-Phosphoribosyl)-5-formamido-4-imidazolecarboxamide. 10-Formyltetrahydrofolate + 1-(5'-Phosphoribosyl)-5-amino-4-imidazolecarboxamide <=> Tetrahydrofolate + 1-(5'-Phosphoribosyl)-5-formamido-4-imidazolecarboxamide (R04560, EC 2.1.2.3). Catalysed by phosphoribosylaminoimidazolecarboxamide formyltransferase / IMP cyclohydrolase: purH (FUA48_06550).
Step 11: 1-(5'-Phosphoribosyl)-5-formamido-4-imidazolecarboxamide <=> IMP. IMP + H2O <=> 1-(5'-Phosphoribosyl)-5-formamido-4-imidazolecarboxamide (R01127, EC 3.5.4.10). Catalysed by phosphoribosylaminoimidazolecarboxamide formyltransferase / IMP cyclohydrolase: purH.

Reaction sequence 4
Step 1: L-Glutamate <=> L-Glutamyl-tRNA(Glu). tRNA(Glu) + L-Glutamate + ATP <=> L-Glutamyl-tRNA(Glu) + Diphosphate + AMP (R05578, EC 6.1.1.17). Catalysed by glutamyl-tRNA synthetase: FUA48_04135.
Step 2: L-Glutamyl-tRNA(Glu) <=> (S)-4-Amino-5-oxopentanoate. L-Glutamyl-tRNA(Glu) + NADPH + H+ <=> (S)-4-Amino-5-oxopentanoate + tRNA(Glu) + NADP+ (R04109, EC 1.2.1.70). Catalysed by glutamyl-tRNA reductase: hemA (FUA48_03700).
Step 3: (S)-4-Amino-5-oxopentanoate <=> 5-Aminolevulinate. 5-Aminolevulinate <=> (S)-4-Amino-5-oxopentanoate (R02272, EC 5.4.3.8). Catalysed by glutamate-1-semialdehyde 2,1-aminomutase: hemL (FUA48_00625).
Step 4: 5-Aminolevulinate <=> Porphobilinogen. 2 5-Aminolevulinate <=> Porphobilinogen + 2 H2O (R00036, EC 4.2.1.24). Catalysed by porphobilinogen synthase: hemB (FUA48_03650).
Step 5: Porphobilinogen <=> Hydroxymethylbilane. 4 Porphobilinogen + H2O <=> Hydroxymethylbilane + 4 Ammonia (R00084, EC 2.5.1.61). Catalysed by hydroxymethylbilane synthase: hemC (FUA48_03695).
Step 6: Hydroxymethylbilane <=> Uroporphyrinogen III. Hydroxymethylbilane <=> Uroporphyrinogen III + H2O (R03165, EC 4.2.1.75). Catalysed by uroporphyrinogen-III synthase: FUA48_03680, FUA48_05535.
Step 7: Uroporphyrinogen III <=> Coproporphyrinogen III. Uroporphyrinogen III <=> Coproporphyrinogen III + 4 CO2 (R03197, EC 4.1.1.37). Catalysed by uroporphyrinogen decarboxylase: hemE (FUA48_03675).
Step 8: Coproporphyrinogen III <=> Protoporphyrinogen IX. Coproporphyrinogen III + Oxygen <=> Protoporphyrinogen IX + 2 CO2 + 2 H2O (R03220, EC 1.3.3.3). Catalysed by coproporphyrinogen III oxidase: hemF (FUA48_03660). Alternatively: Coproporphyrinogen III + 2 S-Adenosyl-L-methionine <=> Protoporphyrinogen IX + 2 CO2 + 2 L-Methionine + 2 5'-Deoxyadenosine (R06895, EC 1.3.98.3). Catalysed by oxygen-independent coproporphyrinogen III oxidase: hemN (FUA48_15070).
Step 9: Protoporphyrinogen IX <=> Protoporphyrin. Protoporphyrinogen IX + 3 Acceptor <=> Protoporphyrin + 3 Reduced acceptor (R12605, EC 1.3.99.-). Catalysed by protoporphyrinogen IX oxidase: FUA48_03720.
Step 10: Protoporphyrin <=> Heme. Protoporphyrin + Fe2+ <=> Heme + 2 H+ (R00310, EC 4.98.1.1). Catalysed by protoporphyrin/coproporphyrin ferrochelatase: FUA48_03710.

Reaction sequence 5
Step 1: ADP <=> dADP. dADP + Thioredoxin disulfide + H2O <=> Thioredoxin + ADP (R02017, EC 1.17.4.1). Catalysed by ribonucleoside-diphosphate reductase alpha chain: FUA48_02220; ribonucleoside-diphosphate reductase beta chain: FUA48_02225.
Step 2: dADP <=> dATP. ATP + dADP <=> ADP + dATP (R01137, EC 2.7.4.6). Catalysed by nucleoside-diphosphate kinase: FUA48_17950.
Step 3: New starting compound: GDP <=> dGDP. dGDP + Thioredoxin disulfide + H2O <=> GDP + Thioredoxin (R02019, EC 1.17.4.1). Catalysed by ribonucleoside-diphosphate reductase alpha chain: FUA48_02220; ribonucleoside-diphosphate reductase beta chain: FUA48_02225.
Step 4: dGDP <=> dGTP. ATP + dGDP <=> ADP + dGTP (R01857, EC 2.7.4.6). Catalysed by nucleoside-diphosphate kinase: FUA48_17950.
Step 5: New starting compound: CDP <=> dCDP. dCDP + Thioredoxin disulfide + H2O <=> Thioredoxin + CDP (R02024, EC 1.17.4.1). Catalysed by ribonucleoside-diphosphate reductase alpha chain: FUA48_02220; ribonucleoside-diphosphate reductase beta chain: FUA48_02225.
Step 6: dCDP <=> dCTP. ATP + dCDP <=> ADP + dCTP (R02326, EC 2.7.4.6). Catalysed by nucleoside-diphosphate kinase: FUA48_17950.
Step 7: New starting compound: UDP <=> dUDP. dUDP + Thioredoxin disulfide + H2O <=> Thioredoxin + UDP (R02018, EC 1.17.4.1). Catalysed by ribonucleoside-diphosphate reductase alpha chain: FUA48_02220; ribonucleoside-diphosphate reductase beta chain: FUA48_02225.
Step 8: dUDP <=> dUTP. ATP + dUDP <=> ADP + dUTP (R02331, EC 2.7.4.6). Catalysed by nucleoside-diphosphate kinase: FUA48_17950.

Reaction sequence 6
Step 1: Oxaloacetate <=> Phosphoenolpyruvate. ATP + Oxaloacetate <=> ADP + Phosphoenolpyruvate + CO2 (R00341, EC 4.1.1.49). Catalysed by phosphoenolpyruvate carboxykinase (ATP): pckA (FUA48_05530).
Step 2: Phosphoenolpyruvate <=> 2-Phospho-D-glycerate. 2-Phospho-D-glycerate <=> Phosphoenolpyruvate + H2O (R00658, EC 4.2.1.11). Catalysed by enolase 1/2/3: FUA48_07500.
Step 3: 2-Phospho-D-glycerate <=> 3-Phospho-D-glycerate (R01518, EC 5.4.2.12). Catalysed by 2,3-bisphosphoglycerate-independent phosphoglycerate mutase: FUA48_01455.
Step 4: 3-Phospho-D-glycerate <=> 3-Phospho-D-glyceroyl phosphate. ATP + 3-Phospho-D-glycerate <=> ADP + 3-Phospho-D-glyceroyl phosphate (R01512, EC 2.7.2.3). Catalysed by phosphoglycerate kinase: FUA48_04190.
Step 5: 3-Phospho-D-glyceroyl phosphate <=> D-Glyceraldehyde 3-phosphate. D-Glyceraldehyde 3-phosphate + Orthophosphate + NAD+ <=> 3-Phospho-D-glyceroyl phosphate + NADH + H+ (R01061, EC 1.2.1.12). Catalysed by glyceraldehyde 3-phosphate dehydrogenase (phosphorylating): FUA48_00120, gap (FUA48_08025), gap (FUA48_12670).
Step 6: D-Glyceraldehyde 3-phosphate <=> Glycerone phosphate (R01015, EC 5.3.1.1). Catalysed by triosephosphate isomerase (TIM): FUA48_10165.
Step 7: Glycerone phosphate + D-Glyceraldehyde 3-phosphate <=> D-Fructose 1,6-bisphosphate. D-Fructose 1,6-bisphosphate <=> Glycerone phosphate + D-Glyceraldehyde 3-phosphate (R01068, EC 4.1.2.13). Catalysed by fructose-bisphosphate aldolase, class II: fbaA (FUA48_06565).
Step 8: D-Fructose 1,6-bisphosphate <=> D-Fructose 6-phosphate. D-Fructose 1,6-bisphosphate + H2O <=> D-Fructose 6-phosphate + Orthophosphate (R00762, EC 3.1.3.11). Catalysed by fructose-1,6-bisphosphatase I: FUA48_02270.

Reaction sequence 7 (genes listed for only part of it)
Step 1: Geranylgeranyl diphosphate <=> Prephytoene diphosphate. 2 Geranylgeranyl diphosphate <=> Diphosphate + Prephytoene diphosphate (R02065, EC 2.5.1.32). Catalysed by 15-cis-phytoene synthase: FUA48_16900.
Step 2: Prephytoene diphosphate <=> 15-cis-Phytoene. Prephytoene diphosphate <=> Diphosphate + 15-cis-Phytoene (R04218, EC 2.5.1.32). Catalysed by 15-cis-phytoene synthase: FUA48_16900.
Step 3: 15-cis-Phytoene <=> 15,9'-dicis-Phytofluene. Reaction R09653. No gene is listed for this step.
Step 4: 15,9'-dicis-Phytofluene <=> 9,15,9'-tricis-zeta-Carotene. Reaction R09654. No gene is listed for this step.
Step 5: 9,15,9'-tricis-zeta-Carotene <=> 9,9'-dicis-zeta-Carotene. Reaction R09655. No gene is listed for this step.
Step 6: 9,9'-dicis-zeta-Carotene <=> 7,9,9'-tricis-Neurosporene. Reaction R09656. No gene is listed for this step.
Step 7: 7,9,9'-tricis-Neurosporene <=> 7,9,7',9'-tetracis-Lycopene. Reaction R09658. No gene is listed for this step.
Step 8: 7,9,7',9'-tetracis-Lycopene <=> Lycopene. Reaction R07512. No gene is listed for this step.
Step 9: From the product of step 2: 15-cis-Phytoene <=> all-trans-Phytofluene. 15-cis-Phytoene + Acceptor <=> all-trans-Phytofluene + Reduced acceptor (R09692, EC 1.3.99.28, 1.3.99.29, 1.3.99.31). Catalysed by phytoene desaturase: crtI (FUA48_16895).
Step 10: all-trans-Phytofluene <=> all-trans-zeta-Carotene. all-trans-Phytofluene + Acceptor <=> all-trans-zeta-Carotene + Reduced acceptor (R04787, EC 1.3.99.28, 1.3.99.29, 1.3.99.31). Catalysed by phytoene desaturase: crtI.
Step 11: all-trans-zeta-Carotene <=> all-trans-Neurosporene. all-trans-zeta-Carotene + Reduced acceptor + Oxygen <=> all-trans-Neurosporene + 2 H2O + Acceptor (R04798, EC 1.3.99.26, 1.3.99.28, 1.3.99.31). Catalysed by phytoene desaturase: crtI.
Step 12: all-trans-Neurosporene <=> Lycopene. all-trans-Neurosporene + Reduced acceptor + Oxygen <=> Lycopene + Acceptor + 2 H2O (R04800, EC 1.3.99.26, 1.3.99.31). Catalysed by phytoene desaturase: crtI.

Reaction sequence 8
Step 1: IMP <=> Xanthosine 5'-phosphate. IMP + NAD+ + H2O <=> Xanthosine 5'-phosphate + NADH + H+ (R01130, EC 1.1.1.205). Catalysed by IMP dehydrogenase: guaB (FUA48_15400).
Step 2: Xanthosine 5'-phosphate <=> GMP. ATP + Xanthosine 5'-phosphate + Ammonia <=> AMP + Diphosphate + GMP (R01230, EC 6.3.5.2). Catalysed by GMP synthase (glutamine-hydrolysing): guaA (FUA48_16560). Alternatively: ATP + Xanthosine 5'-phosphate + L-Glutamine + H2O <=> AMP + Diphosphate + GMP + L-Glutamate (R01231, EC 6.3.5.2). Catalysed by GMP synthase (glutamine-hydrolysing): guaA.
Step 3: GMP <=> GDP. ATP + GMP <=> ADP + GDP (R00332, EC 2.7.4.8). Catalysed by guanylate kinase: FUA48_04560.
Step 4: GDP <=> GTP. ATP + GDP <=> ADP + GTP (R00330, EC 2.7.4.6). Catalysed by nucleoside-diphosphate kinase: FUA48_17950.

Reaction sequence 9
Step 1: UMP <=> UDP. ATP + UMP <=> ADP + UDP (R00158, EC 2.7.4.22). Catalysed by uridylate kinase: FUA48_05460.
Step 2: UDP <=> UTP. ATP + UDP <=> ADP + UTP (R00156, EC 2.7.4.6). Catalysed by nucleoside-diphosphate kinase: FUA48_17950.
Step 3: UTP <=> CTP. ATP + UTP + Ammonia <=> ADP + Orthophosphate + CTP (R00571, EC 6.3.4.2). Catalysed by CTP synthase: FUA48_16535. Alternatively: ATP + UTP + L-Glutamine + H2O <=> ADP + Orthophosphate + CTP + L-Glutamate (R00573, EC 6.3.4.2). Catalysed by CTP synthase: FUA48_16535.

This pathway is Metabolic pathways - Flavobacterium alkalisoli.
KEGG pathway fak01100
Class: Pathway map
